One subsystem of iEcolC_1368 (pascalaldo/bigg_models_data), a genome-scale metabolic model of an organism or community that the file does not name: 5 reactions and 2 genes.

reaction | equation | compartment | EC | gene rule | PMID
Tartrate facilitated transport periplasm | L-tartrate [periplasm] <-> L-tartrate [cytosol] | several | - | - | -
4 hydroxyphenylacetate transport in via proton symport periplasm | H+ [periplasm] + 4-Hydroxyphenylacetate [periplasm] -> H+ [cytosol] + 4-Hydroxyphenylacetate [cytosol] | several | - | EcolC_3708 | -
Aminoimidazole riboside facilitated transport periplasm | Aminoimidazole-riboside [periplasm] <-> Aminoimidazole-riboside [cytosol] | several | - | - | -
L cystine uptake via ABC system periplasm | L-Cystine [periplasm] + ATP [cytosol] + H2O [cytosol] -> Phosphate [cytosol] + ADP [cytosol] + L-Cystine [cytosol] + H+ [cytosol] | several | 3.6.3.21 | - | -
Oxaloacetate transport via proton symport 2 H  periplasm | Oxaloacetate [periplasm] + 2 H+ [periplasm] -> Oxaloacetate [cytosol] + 2 H+ [cytosol] | several | - | EcolC_0189 | -

Subsystem: Transport Inner Membrane